# Microbial metabolism in diverse environments - Salvia miltiorrhiza (redroot sage) (part 1 of 2)
KEGG pathway smil01120
Organism: Salvia miltiorrhiza (redroot sage) (Eukaryotes > Plants > Eudicots > Mint family)
Genes are placed on KEGG's reference pathway by orthology. The organism may not use every step.
Only part of this genome's gene assignments is listed here.
Class: Pathway map

[Reductive pentose phosphate cycle (Calvin cycle) (module M00165, complete in this genome)]
Step 1: CO2 + D-Ribulose 1,5-bisphosphate <=> 3-Phospho-D-glycerate. D-Ribulose 1,5-bisphosphate + CO2 + H2O <=> 2 3-Phospho-D-glycerate (R00024, EC 4.1.1.39). Catalysed by ribulose-bisphosphate carboxylase large chain: rbcL (14676020), rbcL (18126268); ribulose-bisphosphate carboxylase small chain: 131020307, 131020308, 131020309.
Step 2: 3-Phospho-D-glycerate <=> 3-Phospho-D-glyceroyl phosphate. ATP + 3-Phospho-D-glycerate <=> ADP + 3-Phospho-D-glyceroyl phosphate (R01512, EC 2.7.2.3). Catalysed by phosphoglycerate kinase: 130986011, 130986015, 130997788.
Step 3: 3-Phospho-D-glyceroyl phosphate <=> D-Glyceraldehyde 3-phosphate. D-Glyceraldehyde 3-phosphate + Orthophosphate + NAD+ <=> 3-Phospho-D-glyceroyl phosphate + NADH + H+ (R01061, EC 1.2.1.12). Catalysed by glyceraldehyde 3-phosphate dehydrogenase (phosphorylating): 130985997, 130987428, 130995574, 131008716, 131021604, 131021632, 131025385. Alternatively: D-Glyceraldehyde 3-phosphate + Orthophosphate + NADP+ <=> 3-Phospho-D-glyceroyl phosphate + NADPH + H+ (R01063, EC 1.2.1.13). Catalysed by glyceraldehyde-3-phosphate dehydrogenase (NADP+) (phosphorylating): 130995145, 131011003.
Step 4: D-Glyceraldehyde 3-phosphate <=> Glycerone phosphate (R01015, EC 5.3.1.1). Catalysed by triosephosphate isomerase (TIM): 131001010, 131005513.
Step 5: D-Glyceraldehyde 3-phosphate + Glycerone phosphate <=> D-Fructose 1,6-bisphosphate. D-Fructose 1,6-bisphosphate <=> Glycerone phosphate + D-Glyceraldehyde 3-phosphate (R01068, EC 4.1.2.13). Catalysed by fructose-bisphosphate aldolase, class I: 130986137, 130986676, 130986913, 130997952, 131025108.
Step 6: D-Fructose 1,6-bisphosphate <=> D-Fructose 6-phosphate. D-Fructose 1,6-bisphosphate + H2O <=> D-Fructose 6-phosphate + Orthophosphate (R00762, EC 3.1.3.11). Catalysed by fructose-1,6-bisphosphatase I: 131011715, 131018205.
Step 7: D-Fructose 6-phosphate + D-Glyceraldehyde 3-phosphate <=> D-Erythrose 4-phosphate + D-Xylulose 5-phosphate (R01067, EC 2.2.1.1). Catalysed by transketolase: 131020638, 131020639, 131022036.
Step 8: D-Erythrose 4-phosphate + Glycerone phosphate <=> Sedoheptulose 1,7-bisphosphate. Sedoheptulose 1,7-bisphosphate <=> Glycerone phosphate + D-Erythrose 4-phosphate (R01829, EC 4.1.2.13). Catalysed by fructose-bisphosphate aldolase, class I: 130986137, 130986676, 130986913, 130997952, 131025108.
Step 9: From the product of step 7: D-Erythrose 4-phosphate + D-Fructose 6-phosphate <=> Sedoheptulose 7-phosphate + D-Glyceraldehyde 3-phosphate. Sedoheptulose 7-phosphate + D-Glyceraldehyde 3-phosphate <=> D-Erythrose 4-phosphate + D-Fructose 6-phosphate (R08575, EC 2.2.1.2). Catalysed by transaldolase: 130992823, 130992833, 130993143.
Step 10: From the product of step 8: Sedoheptulose 1,7-bisphosphate <=> Sedoheptulose 7-phosphate. Sedoheptulose 1,7-bisphosphate + H2O <=> Sedoheptulose 7-phosphate + Orthophosphate (R01845, EC 3.1.3.37). Catalysed by sedoheptulose-bisphosphatase: 131005853.
Step 11: Sedoheptulose 7-phosphate + D-Glyceraldehyde 3-phosphate <=> D-Ribose 5-phosphate + D-Xylulose 5-phosphate (R01641, EC 2.2.1.1). Catalysed by transketolase: 131020638, 131020639, 131022036.
Step 12: D-Ribose 5-phosphate <=> D-Ribulose 5-phosphate (R01056, EC 5.3.1.6). Catalysed by ribose 5-phosphate isomerase A: 130984986, 130986474, 131025140, 131026338.
Step 13: From the product of step 11: D-Xylulose 5-phosphate <=> D-Ribulose 5-phosphate. D-Ribulose 5-phosphate <=> D-Xylulose 5-phosphate (R01529, EC 5.1.3.1). Catalysed by ribulose-phosphate 3-epimerase: 131016120, 131020386.
Step 14: D-Ribulose 5-phosphate <=> D-Ribulose 1,5-bisphosphate. ATP + D-Ribulose 5-phosphate <=> ADP + D-Ribulose 1,5-bisphosphate (R01523, EC 2.7.1.19). Catalysed by phosphoribulokinase: 131017332.

[C4-dicarboxylic acid cycle, NAD - malic enzyme type (module M00171, complete in this genome)]
Step 1: Phosphoenolpyruvate <=> Oxaloacetate. Orthophosphate + Oxaloacetate <=> H2O + Phosphoenolpyruvate + CO2 (R00345, EC 4.1.1.31). Catalysed by phosphoenolpyruvate carboxylase: 130986903, 131009160, 131012072, 131024455.
Step 2: Oxaloacetate <=> L-Aspartate. L-Aspartate + 2-Oxoglutarate <=> Oxaloacetate + L-Glutamate (R00355, EC 2.6.1.1). Catalysed by aspartate aminotransferase, cytoplasmic: 130988336, 131003280, 131024931; aspartate aminotransferase, mitochondrial: 131012291.
Step 3: L-Aspartate <=> Oxaloacetate. Reaction R00355 (130988336, 131003280, 131024931, 131012291), as in step 2 of module M00171.
Step 4: Oxaloacetate <=> (S)-Malate. (S)-Malate + NAD+ <=> Oxaloacetate + NADH + H+ (R00342, EC 1.1.1.37). Catalysed by malate dehydrogenase: 130999789, 131001199, 131020616; malate dehydrogenase: 131001798, 131005213, 131008965, 131012052, 131012055, 131020408.
Step 5: (S)-Malate <=> Pyruvate. (S)-Malate + NAD+ <=> Pyruvate + CO2 + NADH + H+ (R00214, EC 1.1.1.39). Catalysed by malate dehydrogenase (decarboxylating): 130999140, 131015839.
Step 6: Pyruvate <=> L-Alanine. L-Alanine + 2-Oxoglutarate <=> Pyruvate + L-Glutamate (R00258, EC 2.6.1.2). Catalysed by alanine transaminase: 130990331, 131013080; glutamate--glyoxylate aminotransferase: 131025328.
Step 7: L-Alanine <=> Pyruvate. Reaction R00258 (130990331, 131013080, 131025328), as in step 6 of module M00171.
Step 8: Pyruvate <=> Phosphoenolpyruvate. ATP + Pyruvate + Orthophosphate <=> AMP + Phosphoenolpyruvate + Diphosphate (R00206, EC 2.7.9.1). Catalysed by pyruvate, orthophosphate dikinase: 130991607.

[C4-dicarboxylic acid cycle, NADP - malic enzyme type (module M00172, complete in this genome)]
Step 1: Phosphoenolpyruvate <=> Oxaloacetate. Reaction R00345 (130986903, 131009160, 131012072, 131024455), as in step 1 of module M00171.
Step 2: Oxaloacetate <=> (S)-Malate. (S)-Malate + NADP+ <=> Oxaloacetate + NADPH + H+ (R00343, EC 1.1.1.82). Catalysed by malate dehydrogenase (NADP+): 131006293.
Step 3: (S)-Malate <=> Pyruvate + CO2. (S)-Malate + NADP+ <=> Pyruvate + CO2 + NADPH + H+ (R00216, EC 1.1.1.40). Catalysed by malate dehydrogenase (oxaloacetate-decarboxylating)(NADP+): 130992500, 130994415, 130994842, 131013181, 131015355.
Step 4: Pyruvate <=> Phosphoenolpyruvate. Reaction R00206 (130991607), as in step 8 of module M00171.

[Assimilatory nitrate reduction, nitrate => ammonia (module M00531, complete in this genome)]
Step 1: Nitrate <=> Nitrite. Nitrite + NAD+ + H2O <=> Nitrate + NADH + H+ (R00794, EC 1.7.1.1, 1.7.1.2). Catalysed by nitrate reductase (NAD(P)H): 131002710. Alternatively: Nitrite + NADP+ + H2O <=> Nitrate + NADPH + H+ (R00796, EC 1.7.1.2, 1.7.1.3). Catalysed by nitrate reductase (NAD(P)H): 131002710.
Step 2: Nitrite <=> Ammonia. Ammonia + 2 H2O + 6 Oxidized ferredoxin <=> Nitrite + 6 Reduced ferredoxin + 6 H+ (R00790, EC 1.7.7.1). Catalysed by ferredoxin-nitrite reductase: 131004755.

[Pentose phosphate pathway (Pentose phosphate cycle) (module M00004, partly present)]
Step 1: beta-D-Glucose 6-phosphate <=> D-Glucono-1,5-lactone 6-phosphate. beta-D-Glucose 6-phosphate + NADP+ <=> D-Glucono-1,5-lactone 6-phosphate + NADPH + H+ (R02736, EC 1.1.1.363, 1.1.1.49). Catalysed by glucose-6-phosphate 1-dehydrogenase: 130987459. Alternatively: beta-D-Glucose 6-phosphate + NAD+ <=> D-Glucono-1,5-lactone 6-phosphate + NADH + H+ (R10907, EC 1.1.1.363). Catalysed by glucose-6-phosphate 1-dehydrogenase: 130987459.
Step 2: D-Glucono-1,5-lactone 6-phosphate <=> 6-Phospho-D-gluconate. Reaction R02035.
Step 3: 6-Phospho-D-gluconate <=> D-Ribulose 5-phosphate. 6-Phospho-D-gluconate + NADP+ <=> D-Ribulose 5-phosphate + CO2 + NADPH + H+ (R01528, EC 1.1.1.44). Catalysed by 6-phosphogluconate dehydrogenase: 130989779. Alternatively: 6-Phospho-D-gluconate + NAD+ <=> D-Ribulose 5-phosphate + CO2 + NADH + H+ (R10221, EC 1.1.1.343). Catalysed by 6-phosphogluconate dehydrogenase: 130989779.
Step 4: D-Ribulose 5-phosphate <=> D-Xylulose 5-phosphate. Reaction R01529 (131016120, 131020386), as in step 13 of module M00165.
Step 5: From the product of step 3: D-Ribulose 5-phosphate <=> D-Ribose 5-phosphate. Reaction R01056 (130984986, 130986474, 131025140, 131026338), as in step 12 of module M00165.
Step 6: D-Ribose 5-phosphate + D-Xylulose 5-phosphate <=> Sedoheptulose 7-phosphate + D-Glyceraldehyde 3-phosphate. Reaction R01641 (131020638, 131020639, 131022036), as in step 11 of module M00165.
Step 7: Sedoheptulose 7-phosphate + D-Glyceraldehyde 3-phosphate <=> D-Erythrose 4-phosphate + D-Fructose 6-phosphate. Reaction R08575 (130992823, 130992833, 130993143), as in step 9 of module M00165.
Step 8: D-Erythrose 4-phosphate + D-Xylulose 5-phosphate <=> D-Fructose 6-phosphate + D-Glyceraldehyde 3-phosphate. Reaction R01067 (131020638, 131020639, 131022036), as in step 7 of module M00165.
Step 9: D-Fructose 6-phosphate <=> alpha-D-Glucose 6-phosphate. alpha-D-Glucose 6-phosphate <=> D-Fructose 6-phosphate (R13199, EC 5.3.1.9). Catalysed by glucose-6-phosphate isomerase: 130992575.
Step 10: alpha-D-Glucose 6-phosphate <=> beta-D-Glucose 6-phosphate (R02739, EC 5.1.3.15, 5.3.1.9). Catalysed by glucose-6-phosphate 1-epimerase: 130989924, 131003466, 131008722; glucose-6-phosphate isomerase: 130992575.

[Further reactions]
- Acetyl-CoA <=> Malonyl-CoA. ATP + Acetyl-CoA + HCO3- <=> ADP + Orthophosphate + Malonyl-CoA (R00742, EC 6.4.1.2). Catalysed by acetyl-CoA carboxylase, biotin carboxylase subunit: 130993228; acetyl-CoA carboxylase carboxyl transferase subunit alpha: 131022560, 131022561; acetyl-CoA carboxylase carboxyl transferase subunit beta: 130998551, accD (14676021); acetyl-CoA carboxylase biotin carboxyl carrier protein: 130988116, 131008839, 131016926.
- 3-Hydroxypropionyl-CoA <=> Propenoyl-CoA. 3-Hydroxypropionyl-CoA <=> Propenoyl-CoA + H2O (R03045, EC 4.2.1.17). Catalysed by enoyl-CoA hydratase: 131024248.
- Succinate <=> Fumarate. Quinone + Succinate <=> Hydroquinone + Fumarate (R02164, EC 1.3.5.1). Catalysed by succinate dehydrogenase (ubiquinone) flavoprotein subunit: 131003467, 131023895; succinate dehydrogenase (ubiquinone) iron-sulfur subunit: 130985602, 130985665, 131008730, 131012447, 131012853, 131023468; succinate dehydrogenase (ubiquinone) subunit 4: 131026521.
- Fumarate <=> (S)-Malate. (S)-Malate <=> Fumarate + H2O (R01082, EC 4.2.1.2). Catalysed by fumarate hydratase, class II: 131007306.
- Succinate semialdehyde <=> 4-Hydroxybutanoic acid. 4-Hydroxybutanoic acid + NADP+ <=> Succinate semialdehyde + H+ + NADPH (R09281, EC 1.1.1.-). Catalysed by glyoxylate/succinic semialdehyde reductase: 131006507, 131013148.
- Crotonoyl-CoA <=> (S)-3-Hydroxybutanoyl-CoA. (S)-3-Hydroxybutanoyl-CoA <=> Crotonoyl-CoA + H2O (R03026, EC 4.2.1.17). Catalysed by enoyl-CoA hydratase: 131024248.
- Acetoacetyl-CoA <=> Acetyl-CoA. 2 Acetyl-CoA <=> CoA + Acetoacetyl-CoA (R00238, EC 2.3.1.9). Catalysed by acetyl-CoA C-acetyltransferase: 130985934, 131009528.
- 2-Oxoglutarate <=> Isocitrate. Isocitrate + NADP+ <=> 2-Oxoglutarate + CO2 + NADPH + H+ (R00267, EC 1.1.1.42). Catalysed by isocitrate dehydrogenase: 130989401, 131011338, 131011351, 131021975.
- Isocitrate <=> cis-Aconitate. Isocitrate <=> cis-Aconitate + H2O (R01900, EC 4.2.1.3). Catalysed by aconitate hydratase: 131009346, 131024313.
- cis-Aconitate <=> Citrate. Citrate <=> cis-Aconitate + H2O (R01325, EC 4.2.1.3). Catalysed by aconitate hydratase: 131009346, 131024313.
- Citrate <=> Acetyl-CoA. ATP + Citrate + CoA <=> ADP + Orthophosphate + Acetyl-CoA + Oxaloacetate (R00352, EC 2.3.3.8). Catalysed by ATP citrate (pro-S)-lyase: 130993598, 130993625, 131008962, 131024238.
- Oxaloacetate + Acetyl-CoA <=> Citrate. Citrate + CoA <=> Acetyl-CoA + H2O + Oxaloacetate (R00351, EC 2.3.3.1). Catalysed by citrate synthase: 131009090, 131012260.
- Isocitrate <=> Oxalosuccinate. Isocitrate + NADP+ <=> Oxalosuccinate + NADPH + H+ (R01899, EC 1.1.1.42). Catalysed by isocitrate dehydrogenase: 130989401, 131011338, 131011351, 131021975.
- Oxalosuccinate <=> 2-Oxoglutarate. Oxalosuccinate <=> 2-Oxoglutarate + CO2 (R00268, EC 1.1.1.42). Catalysed by isocitrate dehydrogenase: 130989401, 131011338, 131011351, 131021975.
- 2-Oxoglutarate <=> L-Glutamate. L-Glutamate + NADP+ + H2O <=> 2-Oxoglutarate + Ammonia + NADPH + H+ (R00248, EC 1.4.1.3). Catalysed by glutamate dehydrogenase (NAD(P)+): 130995503, 130997261.
- Glycine <=> L-Serine. 5,10-Methylenetetrahydrofolate + Glycine + H2O <=> Tetrahydrofolate + L-Serine (R00945, EC 2.1.2.1). Catalysed by glycine hydroxymethyltransferase: 130986734, 130991382, 131001323, 131001763, 131010621, 131019027.
- L-Serine <=> Hydroxypyruvate. L-Serine + Glyoxylate <=> Hydroxypyruvate + Glycine (R00588, EC 2.6.1.45). Catalysed by alanine-glyoxylate transaminase / serine-glyoxylate transaminase / serine-pyruvate transaminase: 131006822.
- Hydroxypyruvate <=> D-Glycerate. D-Glycerate + NAD+ <=> Hydroxypyruvate + NADH + H+ (R01388, EC 1.1.1.29, 1.1.1.81). Catalysed by glycerate dehydrogenase: 131013402, 131013433; glyoxylate/hydroxypyruvate reductase: 131026344.
- 2-Phospho-D-glycerate <=> Phosphoenolpyruvate. 2-Phospho-D-glycerate <=> Phosphoenolpyruvate + H2O (R00658, EC 4.2.1.11). Catalysed by enolase 1/2/3: 130997935.
- 5-Carboxy-2-pentenoyl-CoA <=> (3S)-3-Hydroxyadipyl-CoA. 5-Carboxy-2-pentenoyl-CoA + H2O <=> (3S)-3-Hydroxyadipyl-CoA (R06942, EC 4.2.1.17). Catalysed by enoyl-CoA hydratase: 131024248.
- (3S)-3-Hydroxyadipyl-CoA <=> 3-Oxoadipyl-CoA. (3S)-3-Hydroxyadipyl-CoA + NAD+ <=> 3-Oxoadipyl-CoA + NADH + H+ (R06941, EC 1.1.1.157). Catalysed by 3-hydroxybutyryl-CoA dehydrogenase: 131005723.
- Acetate <=> Acetyl-CoA. ATP + Acetate + CoA <=> AMP + Diphosphate + Acetyl-CoA (R00235, EC 6.2.1.1). Catalysed by acetyl-CoA synthetase: 131015973; acetate/butyrate---CoA ligase: 131003133, 131021018, 131025600.
- Formate + Tetrahydrofolate <=> 10-Formyltetrahydrofolate. Tetrahydrofolate + Formate + ATP <=> ADP + Orthophosphate + 10-Formyltetrahydrofolate (R00943, EC 6.3.4.3). Catalysed by formate--tetrahydrofolate ligase: 130995439.
- (2R)-3-Sulfolactate <=> 3-Sulfopyruvate. (2R)-3-Sulfolactate + NAD+ <=> 3-Sulfopyruvate + NADH + H+ (R07136, EC 1.1.1.37). Catalysed by malate dehydrogenase: 130999789, 131001199, 131020616; malate dehydrogenase: 131001798, 131005213, 131008965, 131012052, 131012055, 131020408.
- L-Aspartate <=> 4-Phospho-L-aspartate. ATP + L-Aspartate <=> ADP + 4-Phospho-L-aspartate (R00480, EC 2.7.2.4). Catalysed by aspartate kinase: 130993121; bifunctional aspartokinase / homoserine dehydrogenase 1: 131010310.
- 4-Phospho-L-aspartate <=> L-Aspartate 4-semialdehyde. L-Aspartate 4-semialdehyde + Orthophosphate + NADP+ <=> 4-Phospho-L-aspartate + NADPH + H+ (R02291, EC 1.2.1.11). Catalysed by aspartate-semialdehyde dehydrogenase: 130996126.
- D-Fructose 6-phosphate <=> D-Fructose 1,6-bisphosphate. ATP + D-Fructose 6-phosphate <=> ADP + D-Fructose 1,6-bisphosphate (R00756, EC 2.7.1.11). Catalysed by 6-phosphofructokinase 1: 130994866, 130997284.
- Oxaloacetate <=> Phosphoenolpyruvate. ATP + Oxaloacetate <=> ADP + Phosphoenolpyruvate + CO2 (R00341, EC 4.1.1.49). Catalysed by phosphoenolpyruvate carboxykinase (ATP): 130992567, 130992694, 131001783, 131010634.
- Sulfate <=> Adenylyl sulfate. ATP + Sulfate <=> Diphosphate + Adenylyl sulfate (R00529, EC 2.7.7.4). Catalysed by 3'-phosphoadenosine 5'-phosphosulfate synthase: 130991365, 130995560, 131001117.
- Adenylyl sulfate <=> 3'-Phosphoadenylyl sulfate. ATP + Adenylyl sulfate <=> ADP + 3'-Phosphoadenylyl sulfate (R00509, EC 2.7.1.25). Catalysed by adenylylsulfate kinase: 131000267, 131021557; 3'-phosphoadenosine 5'-phosphosulfate synthase: 130991365, 130995560, 131001117.
- Acetaldehyde <=> Acetate. Acetaldehyde + NAD+ + H2O <=> Acetate + NADH + H+ (R00710, EC 1.2.1.3). Catalysed by aldehyde dehydrogenase (NAD+): 130986696, 130986702, 130992606, 130993649, 131011863, 131014047, 131014069, 131021187; aldehyde dehydrogenase family 7 member A1: 131004093.
- Glycolate <=> Glyoxylate. Glycolate + NADP+ <=> Glyoxylate + NADPH + H+ (R00465, EC 1.1.1.79). Catalysed by glyoxylate/hydroxypyruvate reductase: 131026344; glyoxylate/succinic semialdehyde reductase: 131006507, 131013148.
- Glycolate <=> Glyoxylate. Glycolate + Oxygen <=> Glyoxylate + Hydrogen peroxide (R00475, EC 1.1.3.15). Catalysed by (S)-2-hydroxy-acid oxidase: 130985188, 131012093, 131012157.
- Glycolate <=> Glyoxylate. Glycolate + NAD+ <=> Glyoxylate + NADH + H+ (R00717, EC 1.1.1.29). Catalysed by glycerate dehydrogenase: 131013402, 131013433.
- 3-Hydroxypropanoate <=> 3-Oxopropanoate. 3-Hydroxypropanoate + NAD+ <=> 3-Oxopropanoate + NADH + H+ (R01608, EC 1.1.1.59). Catalysed by 3-hydroxyisobutyrate/3-hydroxypropionate dehydrogenase: 130985108.
- Succinate <=> Succinyl-CoA. ITP + Succinate + CoA <=> IDP + Orthophosphate + Succinyl-CoA (R00727, EC 6.2.1.4). Catalysed by succinyl-CoA synthetase alpha subunit: 130997436, 131005953; succinyl-CoA synthetase beta subunit: 130999948, 131014261.
- Fumarate + Acetoacetate <=> 4-Fumarylacetoacetate. Acetoacetate + Fumarate <=> 4-Fumarylacetoacetate + H2O (R01364, EC 3.7.1.2). Catalysed by fumarylacetoacetase: 130985847.
- (S)-Malate <=> Glyoxylate. (S)-Malate + CoA <=> Acetyl-CoA + H2O + Glyoxylate (R00472, EC 2.3.3.9). Catalysed by malate synthase: 130994342, 130994343, 131011365, 131021608, 131021635.
- Pyruvate <=> Phosphoenolpyruvate. ATP + Pyruvate <=> ADP + Phosphoenolpyruvate (R00200, EC 2.7.1.40). Catalysed by pyruvate kinase: 130991310, 130992772, 130993229, 130993411, 130997909, 130999597, 131003251, 131005240, 131014594, 131014624, 131014762.
- Pyruvate <=> Acetyl-CoA. Pyruvate + CoA + NAD+ <=> Acetyl-CoA + CO2 + NADH + H+ (R00209, EC 1.2.1.104). Catalysed by pyruvate dehydrogenase E1 component subunit alpha: 130993721, 131004227, 131025258; pyruvate dehydrogenase E1 component subunit beta: 130985192, 130987878, 131020196, 131026448; dihydrolipoyl dehydrogenase: 130997493, 131003128, 131021055, 131021059; pyruvate dehydrogenase E2 component (dihydrolipoyllysine-residue acetyltransferase): 130986344, 130991178, 131010070, 131010136, 131014763, 131025040.
- (S)-3-Hydroxybutanoyl-CoA <=> Acetoacetyl-CoA. (S)-3-Hydroxybutanoyl-CoA + NADP+ <=> Acetoacetyl-CoA + NADPH + H+ (R01976, EC 1.1.1.157). Catalysed by 3-hydroxybutyryl-CoA dehydrogenase: 131005723.
- L-Glutamate <=> L-Glutamine. 2 L-Glutamate + 2 Oxidized ferredoxin <=> L-Glutamine + 2-Oxoglutarate + 2 Reduced ferredoxin + 2 H+ (R00021, EC 1.4.7.1). Catalysed by glutamate synthase (ferredoxin): 131002714.
- L-Glutamate <=> L-Glutamine. 2 L-Glutamate + NAD+ <=> L-Glutamine + 2-Oxoglutarate + NADH + H+ (R00093, EC 1.4.1.14). Catalysed by glutamate synthase (NADH): 131014672.
- L-Glutamate <=> 2-Oxoglutarate. L-Glutamate + NAD+ + H2O <=> 2-Oxoglutarate + Ammonia + NADH + H+ (R00243, EC 1.4.1.3). Catalysed by glutamate dehydrogenase (NAD(P)+): 130995503, 130997261.
- 2-Oxoglutarate <=> Succinyl-CoA. 2-Oxoglutarate + CoA + NAD+ <=> Succinyl-CoA + CO2 + NADH + H+ (R08549, EC 1.2.1.105). Catalysed by 2-oxoglutarate dehydrogenase E1 component: 131006829, 131022446; dihydrolipoyl dehydrogenase: 130997493, 131003128, 131021055, 131021059.
- L-Glutamate <=> 4-Aminobutanoate. L-Glutamate <=> 4-Aminobutanoate + CO2 (R00261, EC 4.1.1.15). Catalysed by glutamate decarboxylase: 131001579, 131001581, 131021971, 131026529.
- 4-Aminobutanoate <=> Succinate semialdehyde. 4-Aminobutanoate + Pyruvate <=> Succinate semialdehyde + L-Alanine (R10178, EC 2.6.1.96). Catalysed by 4-aminobutyrate---pyruvate transaminase: 131009451.
- L-Glutamate <=> L-Glutamyl-tRNA(Glu). tRNA(Glu) + L-Glutamate + ATP <=> L-Glutamyl-tRNA(Glu) + Diphosphate + AMP (R05578, EC 6.1.1.17). Catalysed by glutamyl-tRNA synthetase: 131008920.
- (S)-4-Amino-5-oxopentanoate <=> 5-Aminolevulinate. 5-Aminolevulinate <=> (S)-4-Amino-5-oxopentanoate (R02272, EC 5.4.3.8). Catalysed by glutamate-1-semialdehyde 2,1-aminomutase: 130992879.
- 5-Aminolevulinate <=> Porphobilinogen. 2 5-Aminolevulinate <=> Porphobilinogen + 2 H2O (R00036, EC 4.2.1.24). Catalysed by porphobilinogen synthase: 131011874.
